C_comes_ATCC27758 (cumbof/muODE): 4-hydroxyphenylpyruvate biosynthesis
Organism: an organism or community that the file does not name
12 reactions and 2 genes.

1. methionine aminotransferase (rxn11208_c0), EC 2.6.1.1, 2.6.1.57, 2.6.1.5, 2.6.1.27
   L-Tyrosine + 4-methylthio 2-oxobutyrate ⇌ L-Methionine + p-hydroxyphenylpyruvate  (cytosol)
   Genes: NZ_DS499516_1_95 or NZ_DS499539_1_54

2. 2-keto-4-methylthiobutyrate transamination (rxn05108_c0), EC 2.6.1.1, 2.6.1.57, 2.6.1.27
   L-Glutamate + 4-methylthio 2-oxobutyrate ⇌ 2-Oxoglutarate + L-Methionine  (cytosol)
   Genes: NZ_DS499516_1_95 or NZ_DS499539_1_54
   KEGG R07396; MetaNetX MNXR95923

3. L-Aspartate:2-oxoglutarate aminotransferase (rxn00260_c0), EC 2.6.1.1, 2.6.1.57, 2.6.1.27
   2-Oxoglutarate + L-Aspartate ⇌ L-Glutamate + Oxaloacetate  (cytosol)
   Genes: NZ_DS499516_1_95 or NZ_DS499539_1_54
   KEGG R00355; MetaNetX MNXR96079

4. L-Tryptophan:2-oxoglutarate aminotransferase (rxn00483_c0), EC 2.6.1.1, 2.6.1.57, 2.6.1.27
   2-Oxoglutarate + L-Tryptophan ⇌ L-Glutamate + Indolepyruvate  (cytosol)
   Genes: NZ_DS499516_1_95 or NZ_DS499539_1_54
   KEGG R00684; MetaNetX MNXR104947

5. L-Phenylalanine:2-oxoglutarate aminotransferase (rxn00493_c0), EC 2.6.1.1, 2.6.1.57, 2.6.1.27
   2-Oxoglutarate + L-Phenylalanine ⇌ L-Glutamate + Phenylpyruvate  (cytosol)
   Genes: NZ_DS499516_1_95 or NZ_DS499539_1_54
   MetaNetX MNXR102631

6. L-Tyrosine:2-oxoglutarate aminotransferase (rxn00527_c0), EC 2.6.1.1, 2.6.1.57, 2.6.1.27
   2-Oxoglutarate + L-Tyrosine ⇌ L-Glutamate + p-hydroxyphenylpyruvate  (cytosol)
   Genes: NZ_DS499516_1_95 or NZ_DS499539_1_54
   KEGG R00734; MetaNetX MNXR105000

7. L-Cysteine:2-oxoglutarate aminotransferase (rxn00647_c0), EC 2.6.1.1, 2.6.1.57, 2.6.1.27
   2-Oxoglutarate + L-Cysteine ⇌ L-Glutamate + Mercaptopyruvate  (cytosol)
   Genes: NZ_DS499516_1_95 or NZ_DS499539_1_54
   KEGG R00895, R00896; MetaNetX MNXR96990

8. L-Cysteate:2-oxoglutarate aminotransferase (rxn01757_c0), EC 2.6.1.1, 2.6.1.57, 2.6.1.27
   2-Oxoglutarate + L-Cysteate ⇌ L-Glutamate + 3-Sulfopyruvate  (cytosol)
   Genes: NZ_DS499516_1_95 or NZ_DS499539_1_54
   KEGG R02433; MetaNetX MNXR95161

9. 3-Sulfino-L-alanine:2-oxoglutarate aminotransferase (rxn01906_c0), EC 2.6.1.1, 2.6.1.57, 2.6.1.27
   2-Oxoglutarate + 3-Sulfinoalanine ⇌ L-Glutamate + 3-Sulfinopyruvate  (cytosol)
   Genes: NZ_DS499516_1_95 or NZ_DS499539_1_54
   KEGG R02619; MetaNetX MNXR107620

10. 5-Hydroxy-L-tryptophan:2-oxoglutarate aminotransferase (rxn01947_c0), EC 2.6.1.1, 2.6.1.57, 2.6.1.27
   2-Oxoglutarate + 5-Hydroxy-L-tryptophan ⇌ L-Glutamate + 5-Hydroxyindolepyruvate  (cytosol)
   Genes: NZ_DS499516_1_95 or NZ_DS499539_1_54
   MetaNetX MNXR107675

11. L-erythro-4-Hydroxyglutamate:2-oxoglutarate aminotransferase (rxn15507_c0), EC 2.6.1.1, 2.6.1.57, 2.6.1.27
   2-Oxoglutarate + (2S,4R)-2-amino-4-hydroxypentanedioate ⇌ L-Glutamate + (2R)-2-hydroxy-4-oxopentanedioate  (cytosol)
   Genes: NZ_DS499516_1_95 or NZ_DS499539_1_54

12. L-arogenate:2-oxoglutarate aminotransferase (rxn01270_c0), EC 2.6.1.1, 2.6.1.57, 2.6.1.27
   Oxaloacetate + Pretyrosine ⇌ L-Aspartate + Prephenate  (cytosol)
   Genes: NZ_DS499516_1_95 or NZ_DS499539_1_54
   KEGG R01731; MetaNetX MNXR107146